Cardiolipin Biosynthesis CL(22:5(7Z,10Z,13Z,16Z,19Z)/18:2(9Z,12Z)/22:5(4Z,7Z,10Z,13Z,16Z)/22:5(4Z,7Z,10Z,13Z,16Z)) (SMP0243568)

Organism: Homo sapiens
Category: Metabolite Pathway / Metabolic

Description
Cardiolipin (CL) is an important component of the inner mitochondrial membrane where it constitutes about 20% of the total lipid composition. It is essential for the optimal function of numerous enzymes that are involved in mitochondrial energy metabolism (Wikipedia). Cardiolipin biosynthesis occurs mainly in the mitochondria, but there also exists an alternative synthesis route for CDP-diacylglycerol that takes place in the endoplasmic reticulum. This second route may supplement this pathway. All membrane-localized enzymes are coloured dark green in the image. First, dihydroxyacetone phosphate (or glycerone phosphate) from glycolysis is used by the cytosolic enzyme glycerol-3-phosphate dehydrogenase [NAD(+)] to synthesize sn-glycerol 3-phosphate. Second, the mitochondrial outer membrane enzyme glycerol-3-phosphate acyltransferase esterifies an acyl-group to the sn-1 position of sn-glycerol 3-phosphate to form 1-acyl-sn-glycerol 3-phosphate (lysophosphatidic acid or LPA). Third, the enzyme 1-acyl-sn-glycerol-3-phosphate acyltransferase converts LPA into phosphatidic acid (PA or 1,2-diacyl-sn-glycerol 3-phosphate) by esterifying an acyl-group to the sn-2 position of the glycerol backbone. PA is then transferred to the inner mitochondrial membrane to continue cardiolipin synthesis. Fourth, magnesium-dependent phosphatidate cytidylyltransferase catalyzes the conversion of PA into CDP-diacylglycerol. Fifth, CDP-diacylglycerol--glycerol-3-phosphate 3-phosphatidyltransferase synthesizes phosphatidylglycerophosphate (PGP). Sixth, phosphatidylglycerophosphatase and protein-tyrosine phosphatase dephosphorylates PGP to form phosphatidylglycerol (PG). Last, cardiolipin synthase catalyzes the synthesis of cardiolipin by transferring a phosphatidyl group from a second CDP-diacylglycerol to PG. It requires a divalent metal cation cofactor.

Proteins
Glycerol-3-phosphate dehydrogenase [NAD(+)], cytoplasmic (GPD1, P21695); 1-Acyl-sn-glycerol-3-phosphate acyltransferase epsilon (AGPAT5, Q9NUQ2); Phosphatidate cytidylyltransferase 2 (CDS2, O95674); CDP-diacylglycerol--glycerol-3-phosphate 3-phosphatidyltransferase, mitochondrial (PGS1, Q32NB8); Phosphatidylglycerophosphatase and protein-tyrosine phosphatase 1 (PTPMT1, Q8WUK0); Cardiolipin synthase (CRLS1, Q9UJA2); Glycerol-3-phosphate acyltransferase

Genes in the diagram
GPAM

Metabolites
CDP-DG(22:5(4Z,7Z,10Z,13Z,16Z)/22:5(4Z,7Z,10Z,13Z,16Z)); CDP-DG(22:5(7Z,10Z,13Z,16Z,19Z)/18:2(9Z,12Z)); Clupanodonoyl-CoA; Coenzyme A; Cytidine monophosphate; Cytidine triphosphate; Dihydroxyacetone phosphate; Glycerol 3-phosphate; Hydrogen Ion; Linoleoyl-CoA; LysoPA(22:5(7Z,10Z,13Z,16Z,19Z)/0:0); NAD; NADH; PA(22:5(7Z,10Z,13Z,16Z,19Z)/18:2(9Z,12Z)); PG(16:0/16:0); PGP(22:5(7Z,10Z,13Z,16Z,19Z)/18:2(9Z,12Z)); Phosphate; Pyrophosphate; Water

Reactions among these elements
1. Dihydroxyacetone phosphate + NADH => Glycerol 3-phosphate + NAD; catalysed by Glycerol-3-phosphate dehydrogenase [NAD(+)], cytoplasmic (GPD1)
2. Clupanodonoyl-CoA + Glycerol 3-phosphate => Coenzyme A + LysoPA(22:5(7Z,10Z,13Z,16Z,19Z)/0:0); catalysed by Glycerol-3-phosphate acyltransferase (GPAM)
3. LysoPA(22:5(7Z,10Z,13Z,16Z,19Z)/0:0) + Linoleoyl-CoA => PA(22:5(7Z,10Z,13Z,16Z,19Z)/18:2(9Z,12Z)) + Coenzyme A; catalysed by 1-Acyl-sn-glycerol-3-phosphate acyltransferase epsilon (AGPAT5)
4. Cytidine triphosphate + PA(22:5(7Z,10Z,13Z,16Z,19Z)/18:2(9Z,12Z)) => Pyrophosphate + CDP-DG(22:5(7Z,10Z,13Z,16Z,19Z)/18:2(9Z,12Z)); catalysed by Phosphatidate cytidylyltransferase 2 (CDS2)
5. CDP-DG(22:5(7Z,10Z,13Z,16Z,19Z)/18:2(9Z,12Z)) + Glycerol 3-phosphate => PGP(22:5(7Z,10Z,13Z,16Z,19Z)/18:2(9Z,12Z)) + Cytidine monophosphate; catalysed by CDP-diacylglycerol--glycerol-3-phosphate 3-phosphatidyltransferase, mitochondrial (PGS1)

References
PMID 16678169, PMID 21173190, PMID 22409430, PMID 18238778, PMID 24549054, PMID 7772607, PMID 14702039, PMID 17974005